Selaginella_moellendorffii_SEED_model (dengxiao01/model_contorl): Nitrogen metabolism
Organism: Selaginella moellendorffii
3 reactions and 2 genes.
The model file names no subsystems; reactions are grouped by the subsystem or pathway that their identifiers have in BiGG, VMH, KEGG or MetaCyc, so a group may be only a fragment of its pathway.

- H+ + H2CO3 ⇌ H2O + CO2 in the cytosol_0. carbonate hydro lyase carbon dioxide forming (EC 4.2.1.1), encoded by 81873.
- H+ + H2CO3 ⇌ H2O + CO2 in the stroma_0. carbonate hydro lyase carbon dioxide forming d0 (EC 4.2.1.1), encoded by 81873.
- NADH + H+ + Nitrate → H2O + NAD + Nitrite in the cytosol_0. nitrite NAD plus oxidoreductase (EC 1.6.6.1, 1.7.1.1, 1.7.1.2), encoded by 231924.